85962.8 (emmamglass/PATHGENN): Exchange and demand reactions
Organism: Helicobacter pylori 26695
53 reactions.

Boundary reactions, extracellular, both ways: Citrulline; L-Threonine; Na+; L-Cysteine; Phosphate; Fe2+; Tetrathionate; Co2+; L-Histidine; L-Alanine; L-Leucine; L-Proline; L-Valine; N2; L-Tyrosine; Nitrate; L-Methionine; Folate; PAN; Ca2+; L-Phenylalanine; Mg; Guanosine; Pyridoxol; D-Fructose; Thiamin; Riboflavin; Cl-; K+; Mn2+; BIOT; L-Tryptophan; Oxaloacetate; Nicotinamide; Oxalate; Adenosine; Citrate; L-Asparagine; Deoxycytidine; H2O; H+; Menaquinol 8; Nitrite; L-Arginine; L-Aspartate; L-Glutamine; L-Glutamate; Glycine; L-Isoleucine; L-Lysine; L-Serine; D-Glucose.

Boundary reactions, cytosol, leaves the system: Biomass.